Thiamine metabolism in Sarcina nov ERR2230135
Subsystem of AGORA2 Sarcina nov ERR2230135, a genome-scale metabolic model of Sarcina nov ERR2230135, version 2.01. It holds 7 reactions and 12 genes.

reaction | equation | compartment | EC | gene rule | PMID
AHMMPS: 4-amino-5-hydroxymethyl-2-methylpyrimidine synthetase | 5-amino-1-(5-phospho-D-ribosyl)imidazole + Water -> 4-Amino-5-hydroxymethyl-2-methylpyrimidine + glycolaldehyde + 0.5 O2 + hydrogenphosphate | cytosol | - | ERR2230135.contigs.RAST.CDS.1275 | -
HMPK1: hydroxymethylpyrimidine kinase (ATP) | 4-Amino-5-hydroxymethyl-2-methylpyrimidine + ATP -> 4-Amino-2-methyl-5-phosphomethylpyrimidine + ADP + proton | cytosol | 2.7.1.49 | ERR2230135.contigs.RAST.CDS.2350 | -
PMPK: phosphomethylpyrimidine kinase | 4-Amino-2-methyl-5-phosphomethylpyrimidine + ATP -> 2-Methyl-4-amino-5-hydroxymethylpyrimidine diphosphate + ADP | cytosol | 2.7.4.7 | ERR2230135.contigs.RAST.CDS.2350 | -
TMPPP: thiamine-phosphate diphosphorylase | 2-Methyl-4-amino-5-hydroxymethylpyrimidine diphosphate + 4-Methyl-5-(2-phosphoethyl)-thiazole + proton -> Diphosphate + Thiamin monophosphate | cytosol | 2.5.1.3 | ERR2230135.contigs.RAST.CDS.2352 | -
HETZK: hydroxyethylthiazole kinase | 4-Methyl-5-(2-hydroxyethyl)-thiazole + ATP -> 4-Methyl-5-(2-phosphoethyl)-thiazole + ADP + proton | cytosol | 2.7.1.50 | ERR2230135.contigs.RAST.CDS.2351 | -
THZPSN: thiazole phosphate synthesis | ATP + L-cysteine + 1-deoxy-D-xylulose 5-phosphate + L-tyrosine -> 4-Hydroxy-benzyl alcohol + 4-Methyl-5-(2-phosphoethyl)-thiazole + L-alanine + AMP + Carbon dioxide + Water + proton + Diphosphate | cytosol | - | ERR2230135.contigs.RAST.CDS.2148 and unknown gene and (ERR2230135.contigs.RAST.CDS.1612 or ERR2230135.contigs.RAST.CDS.292 or ERR2230135.contigs.RAST.CDS.3488 or ERR2230135.contigs.RAST.CDS.2946) and ERR2230135.contigs.RAST.CDS.2147 and ERR2230135.contigs.RAST.CDS.2146 and unknown gene | -
TMDPK: Thiamin Pyrophosphokinase (Ec 2.7.6.2) | ATP + Thiamin -> AMP + proton + Thiamine diphosphate | cytosol | 2.7.6.2 | ERR2230135.contigs.RAST.CDS.1553 | -

Genes: ERR2230135.contigs.RAST.CDS.1275, ERR2230135.contigs.RAST.CDS.2351, ERR2230135.contigs.RAST.CDS.2350, ERR2230135.contigs.RAST.CDS.2148, ERR2230135.contigs.RAST.CDS.1612, ERR2230135.contigs.RAST.CDS.292, ERR2230135.contigs.RAST.CDS.3488, ERR2230135.contigs.RAST.CDS.2946, ERR2230135.contigs.RAST.CDS.2147, ERR2230135.contigs.RAST.CDS.2146, ERR2230135.contigs.RAST.CDS.1553, ERR2230135.contigs.RAST.CDS.2352